# Cardiolipin Biosynthesis CL(a-13:0/a-17:0/19:0/24:0) (SMP0418643, PW431597)

Organism: Mus musculus
Category: Metabolite Pathway / Metabolic
Propagated by homology from PW371943

## Reactions among these elements
1. Dihydroxyacetone phosphate + NADH => Glycerol 3-phosphate + NAD; catalysed by Glycerol-3-phosphate dehydrogenase [NAD(+)], cytoplasmic (Gpd1)
2. Anteisotridecanoyl-CoA + Glycerol 3-phosphate => Coenzyme A + LysoPA(a-13:0/0:0); catalysed by Glycerol-3-phosphate acyltransferase
3. LysoPA(a-13:0/0:0) + Anteisoheptadecanoyl-CoA => PA(a-13:0/a-17:0) + Coenzyme A; catalysed by 1-Acyl-sn-glycerol-3-phosphate acyltransferase epsilon
4. Cytidine triphosphate + PA(a-13:0/a-17:0) => Pyrophosphate + CDP-DG(a-13:0/a-17:0); catalysed by Phosphatidate cytidylyltransferase 2
5. CDP-DG(a-13:0/a-17:0) + Glycerol 3-phosphate => PGP(a-13:0/a-17:0) + Cytidine monophosphate; catalysed by CDP-diacylglycerol--glycerol-3-phosphate 3-phosphatidyltransferase, mitochondrial

## Proteins
Glycerol-3-phosphate dehydrogenase [NAD(+)], cytoplasmic (Gpd1, P13707); Glycerol-3-phosphate dehydrogenase [NAD(+)], cytoplasmic (Gpd1, Q5DTS5); 1-Acyl-sn-glycerol-3-phosphate acyltransferase epsilon (Agpat5, Q9D1E8); 1-acyl-sn-glycerol-3-phosphate acyltransferase epsilon (Agpat5, Q8CGN6); Phosphatidate cytidylyltransferase 2 (Cds2, Q99L43); Phosphatidate cytidylyltransferase 2 (Cds2, Q6NSU1); CDP-diacylglycerol--glycerol-3-phosphate 3-phosphatidyltransferase, mitochondrial (Pgs1, Q8BHF7); CDP-diacylglycerol--glycerol-3-phosphate 3-phosphatidyltransferase, mitochondrial (Pgs1, Q8R4R7); Phosphatidylglycerophosphatase and protein-tyrosine phosphatase 1 (Ptpmt1, Q66GT5); Phosphatidylglycerophosphatase and protein-tyrosine phosphatase 1 (Ptpmt1, Q9D622); Glycerol-3-phosphate acyltransferase; Cardiolipin synthase

## Genes in the diagram
Gpam, Crls1

## Metabolites
Anteisoheptadecanoyl-CoA; Anteisotridecanoyl-CoA; CDP-DG(a-13:0/a-17:0); Coenzyme A; Cytidine monophosphate; Cytidine triphosphate; Dihydroxyacetone phosphate; Glycerol 3-phosphate; Hydrogen Ion; LysoPA(a-13:0/0:0); NAD; NADH; PA(a-13:0/a-17:0); PG(16:0/16:0); PGP(a-13:0/a-17:0); Phosphate; Pyrophosphate; Water

## Description
Cardiolipin (CL) is an important component of the inner mitochondrial membrane where it constitutes about 20% of the total lipid composition. It is essential for the optimal function of numerous enzymes that are involved in mitochondrial energy metabolism (Wikipedia). Cardiolipin biosynthesis occurs mainly in the mitochondria, but there also exists an alternative synthesis route for CDP-diacylglycerol that takes place in the endoplasmic reticulum. This second route may supplement this pathway. All membrane-localized enzymes are coloured dark green in the image. First, dihydroxyacetone phosphate (or glycerone phosphate) from glycolysis is used by the cytosolic enzyme glycerol-3-phosphate dehydrogenase [NAD(+)] to synthesize sn-glycerol 3-phosphate. Second, the mitochondrial outer membrane enzyme glycerol-3-phosphate acyltransferase esterifies an acyl-group to the sn-1 position of sn-glycerol 3-phosphate to form 1-acyl-sn-glycerol 3-phosphate (lysophosphatidic acid or LPA). Third, the enzyme 1-acyl-sn-glycerol-3-phosphate acyltransferase converts LPA into phosphatidic acid (PA or 1,2-diacyl-sn-glycerol 3-phosphate) by esterifying an acyl-group to the sn-2 position of the glycerol backbone. PA is then transferred to the inner mitochondrial membrane to continue cardiolipin synthesis. Fourth, magnesium-dependent phosphatidate cytidylyltransferase catalyzes the conversion of PA into CDP-diacylglycerol. Fifth, CDP-diacylglycerol--glycerol-3-phosphate 3-phosphatidyltransferase synthesizes phosphatidylglycerophosphate (PGP). Sixth, phosphatidylglycerophosphatase and protein-tyrosine phosphatase dephosphorylates PGP to form phosphatidylglycerol (PG). Last, cardiolipin synthase catalyzes the synthesis of cardiolipin by transferring a phosphatidyl group from a second CDP-diacylglycerol to PG. It requires a divalent metal cation cofactor.

## References
PMID 3027100, PMID 3755721, PMID 3015943, PMID 1721057, PMID 16682971, PMID 16141072